Threonine and Lysine Metabolism in Achromobacter xylosoxidans
Subsystem of Achromobacter xylosoxidans GCA_001276005.1 (cristalzucsd/Achromobacter_xylosoxidans), a genome-scale metabolic model of Achromobacter xylosoxidans. It holds 19 reactions and 22 genes.
The model file names no subsystems; reactions are grouped by the subsystem or pathway that their identifiers have in BiGG, VMH, KEGG or MetaCyc, so a group may be only a fragment of its pathway.

- N-Succinyl-LL-2,6-diaminoheptanedioate + H2O => LL-2,6-Diaminoheptanedioate + Succinate in the cytoplasm. Succinyl-diaminopimelate desuccinylase (EC 3.5.1.18), encoded by G_KOQ20805__46__1 [KOQ20805.1].
- LL-2,6-Diaminoheptanedioate <=> Meso-2,6-Diaminoheptanedioate in the cytoplasm. Diaminopimelate epimerase (EC 5.1.1.7), encoded by G_KOQ31100__46__1 [KOQ31100.1].
- H+ + Meso-2,6-Diaminoheptanedioate => L-Lysine + CO2 in the cytoplasm. Diaminopimelate decarboxylase (EC 4.1.1.20), encoded by G_KOQ24765__46__1 [KOQ24765.1] or G_KOQ30536__46__1 [KOQ30536.1].
- H+ + L-Lysine => 1,5-Diaminopentane + CO2 in the cytoplasm. Lysine decarboxylase (EC 4.1.1.18), encoded by G_KOQ26884__46__1 [KOQ26884.1].
- L-Lysine <=> (3S)-3,6-Diaminohexanoate in the cytoplasm. Lysine 2,3-aminomutase (EC 5.4.3.2), encoded by G_KOQ22233__46__1 [KOQ22233.1].
- L-Homoserine + ATP => H+ + ADP + O-Phospho-L-homoserine in the cytoplasm. Homoserine kinase (EC 2.7.1.39), encoded by G_KOQ22602__46__1 [KOQ22602.1].
- H2O + O-Phospho-L-homoserine => L-Threonine + Phosphate in the cytoplasm. Threonine synthase (EC 4.2.3.1), encoded by G_KOQ20233__46__1 [KOQ20233.1].
- L-Threonine => Glycine + Acetaldehyde in the cytoplasm. Threonine aldolase (EC 4.1.2.5, 4.1.2.48), encoded by G_KOQ29012__46__1 [KOQ29012.1] or G_KOQ28508__46__1 [KOQ28508.1] or G_KOQ23457__46__1 [KOQ23457.1].
- L-Aspartate + ATP <=> ADP + 4-Phospho-L-aspartate in the cytoplasm. Aspartate kinase (EC 2.7.2.4), encoded by G_KOQ21375__46__1 [KOQ21375.1].
- L-Aspartate 4-semialdehyde + Phosphate + NADP+ <=> H+ + NADPH + 4-Phospho-L-aspartate in the cytoplasm. Aspartate-semialdehyde dehydrogenase (EC 1.2.1.11), encoded by G_KOQ17736__46__1 [KOQ17736.1].
- L-Homoserine + NADP+ <=> H+ + L-Aspartate 4-semialdehyde + NADPH in the cytoplasm. Homoserine dehydrogenase (NADPH) (EC 1.1.1.3), encoded by G_KOQ18312__46__1 [KOQ18312.1].
- L-Aspartate 4-semialdehyde + Pyruvate => H+ + 2 H2O + 2,3-Dihydrodipicolinate in the cytoplasm. Dihydrodipicolinate synthase, encoded by G_KOQ21197__46__1 [KOQ21197.1].
- H+ + NADPH + 2,3-Dihydrodipicolinate => NADP+ + 2,3,4,5-Tetrahydrodipicolinate in the cytoplasm. Dihydrodipicolinate reductase (NADPH) (EC 1.3.1.26), encoded by G_KOQ22662__46__1 [KOQ22662.1].
- H2O + 2,3,4,5-Tetrahydrodipicolinate + Succinyl-CoA => N-Succinyl-2-L-amino-6-oxoheptanedioate + CoA in the cytoplasm. Tetrahydrodipicolinate succinylase (EC 2.3.1.117), encoded by G_KOQ28512__46__1 [KOQ28512.1] or G_KOQ20799__46__1 [KOQ20799.1].
- 2-Oxoglutarate + N-Succinyl-LL-2,6-diaminoheptanedioate <=> L-Glutamate + N-Succinyl-2-L-amino-6-oxoheptanedioate in the cytoplasm. Succinyldiaminopimelate transaminase (EC 2.6.1.17), encoded by G_KOQ20800__46__1 [KOQ20800.1].
- L-Allo-threonine => Glycine + Acetaldehyde in the cytoplasm. L-allo-Threonine Aldolase, encoded by G_KOQ29400__46__1 [KOQ29400.1] or G_KOQ23457__46__1 [KOQ23457.1].
- NADP+ + L-Allo-threonine <=> H+ + L-2-Amino-3-oxobutanoate + NADPH in the cytoplasm. L-allo-threonine dehydrogenase (EC 1.1.1.381), encoded by G_KOQ28510__46__1 [KOQ28510.1].
- H+ + L-2-Amino-3-oxobutanoate => Aminoacetone + CO2 in the cytoplasm. L-2-amino-3-oxobutanoate decarboxylation (spontaneous) (EC 1.1.1.381), spontaneous (no gene).
- H+ + Aminoacetone + NADH <=> NAD+ + 1-Aminopropan-2-ol in the cytoplasm. Aminopropanol dehydrogenase reversible (EC 2.3.1.37, 1.1.1.75), encoded by G_KOQ28024__46__1 [KOQ28024.1].

Genes: G_KOQ20805__46__1, G_KOQ31100__46__1, G_KOQ22602__46__1, G_KOQ20233__46__1, G_KOQ21197__46__1, G_KOQ21375__46__1, G_KOQ17736__46__1, G_KOQ24765__46__1, G_KOQ30536__46__1, G_KOQ18312__46__1, G_KOQ26884__46__1, G_KOQ28512__46__1, G_KOQ20799__46__1, G_KOQ29400__46__1, G_KOQ23457__46__1, G_KOQ29012__46__1, G_KOQ28508__46__1, G_KOQ28024__46__1, G_KOQ20800__46__1, G_KOQ22662__46__1, G_KOQ28510__46__1, G_KOQ22233__46__1